A KEGG organism pathway
Organism: Francisella tularensis subsp. holarctica VT68 (Prokaryotes > Bacteria > other Gammaproteobacteria > Francisella)
Genes are placed on KEGG's reference pathway by orthology. The organism may not use every step.

Reaction sequence 1
Step 1: Acetyl-CoA + Oxaloacetate <=> Citrate. Citrate + CoA <=> Acetyl-CoA + H2O + Oxaloacetate (R00351, EC 2.3.3.1). Catalysed by citrate synthase: gltA (CH67_58).
Step 2: Citrate => Isocitrate. Citrate <=> cis-Aconitate + H2O (R01325, EC 4.2.1.3). Catalysed by aconitate hydratase: acnA (CH67_40). Then: Isocitrate <=> cis-Aconitate + H2O (R01900, EC 4.2.1.3). Catalysed by aconitate hydratase: acnA. Alternatively: Citrate <=> Isocitrate (R01324, EC 4.2.1.3). Catalysed by aconitate hydratase: acnA.
Step 3: Isocitrate => 2-Oxoglutarate. Isocitrate + NADP+ <=> Oxalosuccinate + NADPH + H+ (R01899, EC 1.1.1.42). Catalysed by isocitrate dehydrogenase: CH67_901. Then: Oxalosuccinate <=> 2-Oxoglutarate + CO2 (R00268, EC 1.1.1.42). Catalysed by isocitrate dehydrogenase: CH67_901. Alternatively: Isocitrate + NADP+ <=> 2-Oxoglutarate + CO2 + NADPH + H+ (R00267, EC 1.1.1.42). Catalysed by isocitrate dehydrogenase: CH67_901.
Step 4: 2-Oxoglutarate + Enzyme N6-(lipoyl)lysine => [Dihydrolipoyllysine-residue succinyltransferase] S-succinyldihydrolipoyllysine. 2-Oxoglutarate + Thiamin diphosphate <=> 3-Carboxy-1-hydroxypropyl-ThPP + CO2 (R00621, EC 1.2.4.2). Catalysed by 2-oxoglutarate dehydrogenase E1 component: sucA (CH67_53). Then: 3-Carboxy-1-hydroxypropyl-ThPP + Enzyme N6-(lipoyl)lysine <=> [Dihydrolipoyllysine-residue succinyltransferase] S-succinyldihydrolipoyllysine + Thiamin diphosphate (R03316, EC 1.2.4.2). Catalysed by 2-oxoglutarate dehydrogenase E1 component: sucA. Alternatively: 2-Oxoglutarate + Enzyme N6-(lipoyl)lysine <=> [Dihydrolipoyllysine-residue succinyltransferase] S-succinyldihydrolipoyllysine + CO2 (R01700, EC 1.2.4.2). Catalysed by 2-oxoglutarate dehydrogenase E1 component: sucA.
Step 5: [Dihydrolipoyllysine-residue succinyltransferase] S-succinyldihydrolipoyllysine => Succinyl-CoA + Enzyme N6-(dihydrolipoyl)lysine. Succinyl-CoA + Enzyme N6-(dihydrolipoyl)lysine <=> CoA + [Dihydrolipoyllysine-residue succinyltransferase] S-succinyldihydrolipoyllysine (R02570, EC 2.3.1.61). Catalysed by 2-oxoglutarate dehydrogenase E2 component (dihydrolipoamide succinyltransferase): sucB (CH67_52).
Step 6: Enzyme N6-(dihydrolipoyl)lysine => Enzyme N6-(lipoyl)lysine. Enzyme N6-(dihydrolipoyl)lysine + NAD+ <=> Enzyme N6-(lipoyl)lysine + NADH + H+ (R07618, EC 1.8.1.4). Catalysed by dihydrolipoyl dehydrogenase: lpdA (CH67_597).
Step 7: Succinyl-CoA <=> Succinate. ATP + Succinate + CoA <=> ADP + Orthophosphate + Succinyl-CoA (R00405, EC 6.2.1.5). Catalysed by succinyl-CoA synthetase alpha subunit: sucD (CH67_1953); succinyl-CoA synthetase beta subunit: sucC (CH67_1952).
Step 8: Succinate <=> Fumarate. Quinone + Succinate <=> Hydroquinone + Fumarate (R02164, EC 1.3.5.1). Catalysed by succinate dehydrogenase flavoprotein subunit: sdhA (CH67_55); succinate dehydrogenase iron-sulfur subunit: CH67_54; succinate dehydrogenase cytochrome b subunit: sdhC (CH67_57); succinate dehydrogenase membrane anchor subunit: sdhD (CH67_56).
Step 9: Fumarate <=> (S)-Malate. (S)-Malate <=> Fumarate + H2O (R01082, EC 4.2.1.2). Catalysed by fumarate hydratase, class I: CH67_833; fumarate hydratase, class II: fumC (CH67_493).
Step 10: (S)-Malate <=> Oxaloacetate. (S)-Malate + NAD+ <=> Oxaloacetate + NADH + H+ (R00342, EC 1.1.1.37). Catalysed by malate dehydrogenase: mdh (CH67_1327).

Reaction sequence 2
Step 1: Glycerone phosphate <=> D-Glyceraldehyde 3-phosphate. D-Glyceraldehyde 3-phosphate <=> Glycerone phosphate (R01015, EC 5.3.1.1). Catalysed by triosephosphate isomerase (TIM): tpiA (CH67_49).
Step 2: D-Glyceraldehyde 3-phosphate <=> 3-Phospho-D-glyceroyl phosphate. D-Glyceraldehyde 3-phosphate + Orthophosphate + NAD+ <=> 3-Phospho-D-glyceroyl phosphate + NADH + H+ (R01061, EC 1.2.1.12). Catalysed by glyceraldehyde 3-phosphate dehydrogenase (phosphorylating): gap (CH67_1501).
Step 3: 3-Phospho-D-glyceroyl phosphate <=> 3-Phospho-D-glycerate. ATP + 3-Phospho-D-glycerate <=> ADP + 3-Phospho-D-glyceroyl phosphate (R01512, EC 2.7.2.3). Catalysed by phosphoglycerate kinase: CH67_1502.
Step 4: 3-Phospho-D-glycerate <=> 2-Phospho-D-glycerate. 2-Phospho-D-glycerate <=> 3-Phospho-D-glycerate (R01518, EC 5.4.2.12). Catalysed by 2,3-bisphosphoglycerate-independent phosphoglycerate mutase: gpmI (CH67_1887).
Step 5: 2-Phospho-D-glycerate <=> Phosphoenolpyruvate. 2-Phospho-D-glycerate <=> Phosphoenolpyruvate + H2O (R00658, EC 4.2.1.11). Catalysed by enolase 1/2/3: eno (CH67_1924).
Step 6: Phosphoenolpyruvate => Pyruvate. ATP + Pyruvate <=> ADP + Phosphoenolpyruvate (R00200, EC 2.7.1.40). Catalysed by pyruvate kinase: pyk (CH67_1503).

Reaction sequence 3
Step 1: D-Fructose 6-phosphate + D-Glyceraldehyde 3-phosphate <=> D-Erythrose 4-phosphate + D-Xylulose 5-phosphate (R01067, EC 2.2.1.1). Catalysed by transketolase: tkt (CH67_1500).
Step 2: D-Erythrose 4-phosphate + D-Fructose 6-phosphate <=> Sedoheptulose 7-phosphate + D-Glyceraldehyde 3-phosphate. Sedoheptulose 7-phosphate + D-Glyceraldehyde 3-phosphate <=> D-Erythrose 4-phosphate + D-Fructose 6-phosphate (R08575, EC 2.2.1.2). Catalysed by transaldolase: tal (CH67_1460).
Step 3: Sedoheptulose 7-phosphate + D-Glyceraldehyde 3-phosphate <=> D-Ribose 5-phosphate + D-Xylulose 5-phosphate (R01641, EC 2.2.1.1). Catalysed by transketolase: tkt.
Step 4: D-Xylulose 5-phosphate <=> D-Ribulose 5-phosphate. D-Ribulose 5-phosphate <=> D-Xylulose 5-phosphate (R01529, EC 5.1.3.1). Catalysed by ribulose-phosphate 3-epimerase: rpe (CH67_1830).
Step 5: D-Ribulose 5-phosphate <=> D-Ribose 5-phosphate. D-Ribose 5-phosphate <=> D-Ribulose 5-phosphate (R01056, EC 5.3.1.6). Catalysed by ribose 5-phosphate isomerase A: rpiA (CH67_1062).

Reaction sequence 4
Step 1: Glycine + Lipoylprotein <=> [Protein]-S8-aminomethyldihydrolipoyllysine + CO2 (R03425, EC 1.4.4.2). Catalysed by glycine cleavage system P protein (glycine dehydrogenase) subunit 1: CH67_780; glycine cleavage system P protein (glycine dehydrogenase) subunit 2: CH67_781.
Step 2: [Protein]-S8-aminomethyldihydrolipoyllysine + Tetrahydrofolate <=> Dihydrolipoylprotein + 5,10-Methylenetetrahydrofolate + Ammonia (R04125, EC 2.1.2.10). Catalysed by glycine cleavage system T protein (aminomethyltransferase): gcvT (CH67_778).
Step 3: Dihydrolipoylprotein => Lipoylprotein. Dihydrolipoylprotein + NAD+ <=> Lipoylprotein + NADH + H+ (R03815, EC 1.8.1.4). Catalysed by dihydrolipoyl dehydrogenase: lpdA.
Step 4: From the substrate of step 2: Glycine + Tetrahydrofolate => Ammonia + 5,10-Methylenetetrahydrofolate. Glycine + Tetrahydrofolate + NAD+ <=> 5,10-Methylenetetrahydrofolate + Ammonia + CO2 + NADH + H+ (R01221, EC 1.4.1.27). Catalysed by glycine cleavage system P protein (glycine dehydrogenase) subunit 1: CH67_780; glycine cleavage system P protein (glycine dehydrogenase) subunit 2: CH67_781; dihydrolipoyl dehydrogenase: lpdA; glycine cleavage system T protein (aminomethyltransferase): gcvT; glycine cleavage system H protein: gcvH (CH67_1802), gcvH (CH67_779).

Reaction sequence 5
Step 1: 3-Phospho-D-glycerate => 3-Phosphonooxypyruvate. 3-Phospho-D-glycerate + NAD+ <=> 3-Phosphonooxypyruvate + NADH + H+ (R01513, EC 1.1.1.95). Catalysed by D-3-phosphoglycerate dehydrogenase / 2-oxoglutarate reductase: CH67_1038.
Step 2: 3-Phosphonooxypyruvate => O-Phospho-L-serine. O-Phospho-L-serine + 2-Oxoglutarate <=> 3-Phosphonooxypyruvate + L-Glutamate (R04173, EC 2.6.1.52). Catalysed by phosphoserine aminotransferase: CH67_1360.
Step 3: O-Phospho-L-serine => L-Serine. O-Phospho-L-serine + H2O <=> L-Serine + Orthophosphate (R00582, EC 3.1.3.3). Catalysed by phosphoserine phosphatase: CH67_1722.

Reaction sequence 6
Step 1: Acetyl-CoA <=> Acetyl phosphate. Acetyl-CoA + Orthophosphate <=> CoA + Acetyl phosphate (R00230, EC 2.3.1.8). Catalysed by phosphate acetyltransferase: pta (CH67_267).
Step 2: Acetyl phosphate <=> Acetate. ATP + Acetate <=> ADP + Acetyl phosphate (R00315, EC 2.7.2.1). Catalysed by acetate kinase: ackA (CH67_266).

Reaction sequence 7 (genes listed for only part of it)
Step 1: CO2 + D-Ribulose 1,5-bisphosphate => 3-Phospho-D-glycerate. Reaction R00024. No gene is listed for this step.
Step 2: 3-Phospho-D-glycerate <=> 3-Phospho-D-glyceroyl phosphate. Reaction R01512 (CH67_1502), as in step 3 of reaction sequence 2.
Step 3: 3-Phospho-D-glyceroyl phosphate <=> D-Glyceraldehyde 3-phosphate. Reaction R01061 (gap), as in step 2 of reaction sequence 2.
Step 4: D-Glyceraldehyde 3-phosphate <=> Glycerone phosphate. Reaction R01015 (tpiA), as in step 1 of reaction sequence 2.
Step 5: D-Glyceraldehyde 3-phosphate + Glycerone phosphate <=> D-Fructose 1,6-bisphosphate. D-Fructose 1,6-bisphosphate <=> Glycerone phosphate + D-Glyceraldehyde 3-phosphate (R01068, EC 4.1.2.13). Catalysed by fructose-bisphosphate aldolase, class II: fba (CH67_1504).
Step 6: D-Fructose 1,6-bisphosphate => D-Fructose 6-phosphate. D-Fructose 1,6-bisphosphate + H2O <=> D-Fructose 6-phosphate + Orthophosphate (R00762, EC 3.1.3.11). Catalysed by fructose-1,6-bisphosphatase II: glpX (CH67_2108).
Step 7: D-Fructose 6-phosphate + D-Glyceraldehyde 3-phosphate <=> D-Erythrose 4-phosphate + D-Xylulose 5-phosphate. Reaction R01067 (tkt), as in step 1 of reaction sequence 3.
Step 8: D-Erythrose 4-phosphate + Glycerone phosphate => Sedoheptulose 1,7-bisphosphate. Sedoheptulose 1,7-bisphosphate <=> Glycerone phosphate + D-Erythrose 4-phosphate (R01829, EC 4.1.2.13). Catalysed by fructose-bisphosphate aldolase, class II: fba.
Step 9: From the product of step 7: D-Erythrose 4-phosphate + D-Fructose 6-phosphate <=> Sedoheptulose 7-phosphate + D-Glyceraldehyde 3-phosphate. Reaction R08575 (tal), as in step 2 of reaction sequence 3.
Step 10: From the product of step 8: Sedoheptulose 1,7-bisphosphate => Sedoheptulose 7-phosphate. Reaction R01845. No gene is listed for this step.
Step 11: Sedoheptulose 7-phosphate + D-Glyceraldehyde 3-phosphate <=> D-Ribose 5-phosphate + D-Xylulose 5-phosphate. Reaction R01641 (tkt), as in step 3 of reaction sequence 3.
Step 12: D-Ribose 5-phosphate <=> D-Ribulose 5-phosphate. Reaction R01056 (rpiA), as in step 5 of reaction sequence 3.
Step 13: From the product of step 11: D-Xylulose 5-phosphate <=> D-Ribulose 5-phosphate. Reaction R01529 (rpe), as in step 4 of reaction sequence 3.
Step 14: D-Ribulose 5-phosphate => D-Ribulose 1,5-bisphosphate. Reaction R01523. No gene is listed for this step.

Reaction sequence 8 (genes listed for only part of it)
Step 1: alpha-D-Glucose => alpha-D-Glucose 6-phosphate. ATP + alpha-D-Glucose <=> ADP + alpha-D-Glucose 6-phosphate (R01786, EC 2.7.1.2). Catalysed by glucokinase: glk (CH67_694); glucokinase: CH67_1651, CH67_1927.
Step 2: alpha-D-Glucose 6-phosphate <=> D-Fructose 6-phosphate (R13199, EC 5.3.1.9). Catalysed by glucose-6-phosphate isomerase: pgi (CH67_1872).
Step 3: D-Fructose 6-phosphate => D-Fructose 1,6-bisphosphate. Reaction R00756 or R05805. No gene is listed for this step.
Step 4: D-Fructose 1,6-bisphosphate <=> Glycerone phosphate + D-Glyceraldehyde 3-phosphate. Reaction R01068 (fba), as in step 5 of reaction sequence 7.
Step 5: Glycerone phosphate <=> D-Glyceraldehyde 3-phosphate. Reaction R01015 (tpiA), as in step 1 of reaction sequence 2.
Step 6: D-Glyceraldehyde 3-phosphate <=> 3-Phospho-D-glyceroyl phosphate. Reaction R01061 (gap), as in step 2 of reaction sequence 2.
Step 7: 3-Phospho-D-glyceroyl phosphate <=> 3-Phospho-D-glycerate. Reaction R01512 (CH67_1502), as in step 3 of reaction sequence 2.
Step 8: 3-Phospho-D-glycerate <=> 2-Phospho-D-glycerate. Reaction R01518 (gpmI), as in step 4 of reaction sequence 2.
Step 9: 2-Phospho-D-glycerate <=> Phosphoenolpyruvate. Reaction R00658 (eno), as in step 5 of reaction sequence 2.
Step 10: Phosphoenolpyruvate => Pyruvate. Reaction R00200 (pyk), as in step 6 of reaction sequence 2.

Further reactions
* Acetyl-CoA => Malonyl-CoA. ATP + Acetyl-CoA + HCO3- <=> ADP + Orthophosphate + Malonyl-CoA (R00742, EC 6.4.1.2). Catalysed by acetyl-CoA carboxylase, biotin carboxylase subunit: accC (CH67_1992); acetyl-CoA carboxylase carboxyl transferase subunit alpha: accA (CH67_578); acetyl-CoA carboxylase carboxyl transferase subunit beta: accD (CH67_1686); acetyl-CoA carboxylase biotin carboxyl carrier protein: accB (CH67_1993).
* (S)-3-Hydroxybutanoyl-CoA <=> Acetoacetyl-CoA. (S)-3-Hydroxybutanoyl-CoA + NAD+ <=> Acetoacetyl-CoA + NADH + H+ (R01975, EC 1.1.1.35). Catalysed by 3-hydroxyacyl-CoA dehydrogenase: CH67_897.
* Pyruvate => Phosphoenolpyruvate. ATP + Pyruvate + Orthophosphate <=> AMP + Phosphoenolpyruvate + Diphosphate (R00206, EC 2.7.9.1). Catalysed by pyruvate, orthophosphate dikinase: ppdK (CH67_395).
* Glycine => L-Serine. 5,10-Methylenetetrahydrofolate + Glycine + H2O <=> Tetrahydrofolate + L-Serine (R00945, EC 2.1.2.1). Catalysed by glycine hydroxymethyltransferase: CH67_1027.
* (S)-Malate <=> Pyruvate. (S)-Malate + NAD+ <=> Pyruvate + CO2 + NADH + H+ (R00214, EC 1.1.1.38). Catalysed by malate dehydrogenase (oxaloacetate-decarboxylating): CH67_728.
* Acetate => Acetyl-CoA. ATP + Acetate + CoA <=> AMP + Diphosphate + Acetyl-CoA (R00235, EC 6.2.1.1). Catalysed by acetyl-CoA synthetase: CH67_1735.
* 10-Formyltetrahydrofolate => 5,10-Methenyltetrahydrofolate. 5,10-Methenyltetrahydrofolate + H2O <=> 10-Formyltetrahydrofolate + H+ (R01655, EC 3.5.4.9). Catalysed by methylenetetrahydrofolate dehydrogenase (NADP+) / methenyltetrahydrofolate cyclohydrolase: folD (CH67_684).
* 5,10-Methenyltetrahydrofolate => 5,10-Methylenetetrahydrofolate. 5,10-Methylenetetrahydrofolate + NADP+ <=> 5,10-Methenyltetrahydrofolate + NADPH (R01220, EC 1.5.1.5). Catalysed by methylenetetrahydrofolate dehydrogenase (NADP+) / methenyltetrahydrofolate cyclohydrolase: folD.
* Oxaloacetate => Phosphoenolpyruvate. ATP + Oxaloacetate <=> ADP + Phosphoenolpyruvate + CO2 (R00341, EC 4.1.1.49). Catalysed by phosphoenolpyruvate carboxykinase (ATP): CH67_2018.
* D-Ribose 5-phosphate <=> 5-Phospho-alpha-D-ribose 1-diphosphate. ATP + D-Ribose 5-phosphate <=> AMP + 5-Phospho-alpha-D-ribose 1-diphosphate (R01049, EC 2.7.6.1). Catalysed by ribose-phosphate pyrophosphokinase: prs (CH67_1286).
* (Z)-But-2-ene-1,2,3-tricarboxylate <=> (2S,3R)-3-Hydroxybutane-1,2,3-tricarboxylate. (2S,3R)-3-Hydroxybutane-1,2,3-tricarboxylate <=> (Z)-But-2-ene-1,2,3-tricarboxylate + H2O (R04425, EC 4.2.1.99). Catalysed by aconitate hydratase A / 2-methylisocitrate dehydratase: acnA.
* Pyruvate => Acetyl-CoA. Pyruvate + CoA + NAD+ <=> Acetyl-CoA + CO2 + NADH + H+ (R00209, EC 1.2.1.104). Catalysed by pyruvate dehydrogenase E1 component: aceE (CH67_595); dihydrolipoyl dehydrogenase: lpdA; pyruvate dehydrogenase E2 component (dihydrolipoyllysine-residue acetyltransferase): aceF (CH67_596).
* 2-Oxoglutarate => Succinyl-CoA. 2-Oxoglutarate + CoA + NAD+ <=> Succinyl-CoA + CO2 + NADH + H+ (R08549, EC 1.2.1.105). Catalysed by 2-oxoglutarate dehydrogenase E1 component: sucA; dihydrolipoyl dehydrogenase: lpdA; 2-oxoglutarate dehydrogenase E2 component (dihydrolipoamide succinyltransferase): sucB.
* alpha-D-Glucose 6-phosphate <=> beta-D-Fructose 6-phosphate (R02740, EC 5.3.1.9). Catalysed by glucose-6-phosphate isomerase: pgi.
* L-Serine => Ammonia + Pyruvate. L-Serine <=> Pyruvate + Ammonia (R00220, EC 4.3.1.17). Catalysed by L-serine dehydratase: CH67_1710.
* Formate => CO2. Formate + NAD+ <=> H+ + CO2 + NADH (R00519, EC 1.17.1.9). Catalysed by formate dehydrogenase: CH67_389.
* Formaldehyde => Formate. S-(Hydroxymethyl)glutathione + NAD+ <=> S-Formylglutathione + NADH + H+ (R06983, EC 1.1.1.284). Catalysed by S-(hydroxymethyl)glutathione dehydrogenase / alcohol dehydrogenase: CH67_674.

Name of this pathway: Carbon metabolism - Francisella tularensis subsp. holarctica VT68
KEGG pathway ftv01200
Class: Pathway map

Modules complete in this genome
* Serine biosynthesis, glycerate-3P => serine (M00020)
* Citrate cycle, first carbon oxidation, oxaloacetate => 2-oxoglutarate (M00010)
* Citrate cycle, second carbon oxidation, 2-oxoglutarate => oxaloacetate (M00011)
* Glycolysis, core module involving three-carbon compounds (M00002)
* PRPP biosynthesis, ribose-5P => PRPP (M00005)
* Pentose phosphate pathway, non-oxidative phase, fructose-6P => ribose-5P (M00007)
* Citrate cycle (TCA cycle, Krebs cycle) (M00009)
* Glycine cleavage system (M00621)
* Phosphate acetyltransferase-acetate kinase pathway, acetyl-CoA => acetate (M00579)
* Pyruvate oxidation, pyruvate => acetyl-CoA (M00307)
